Starch and sucrose metabolism in Geobacillus sp. (strain Y412MC10)
Subsystem of Path2Models BMID000000141265, a genome-scale metabolic model of Geobacillus sp. (strain Y412MC10). It holds 30 reactions and 54 genes.
The model assigns no subsystems; reactions are grouped by the KEGG pathway of their KEGG reaction, so a group may be only a fragment of its pathway. Arrows are two-way because the pipeline did not curate directions.

- beta-D-fructofuranose 6-phosphate(2-) <=> alpha-D-glucose 6-phosphate(2-) in the intracellular. alpha-D-Glucose 6-phosphate ketol-isomerase (EC 5.3.1.9), encoded by GYMC10_5209.
- alpha-D-glucose 6-phosphate(2-) <=> alpha-D-glucose 1-phosphate(2-) in the intracellular. alpha-D-Glucose 1-phosphate 1,6-phosphomutase (EC 5.4.2.10, 5.4.2.2, 5.4.2.5, 5.4.2.6, 5.4.2.8), encoded by GYMC10_0581 or GYMC10_5894 or MetaCyc_GH8K_5992_MONOMER.
- H(+) + diphosphate(3-) + UDP-D-glucose(2-) <=> H(+) + UTP (3-) + alpha-D-glucose 1-phosphate(2-) in the intracellular. UTP:alpha-D-glucose-1-phosphate uridylyltransferase (EC 2.7.7.9), encoded by GYMC10_5341 or GYMC10_5819 or MetaCyc_GH8K_5400_MONOMER or MetaCyc_GH8K_5917_MONOMER.
- H(+) + ATP + alpha-D-glucose 1-phosphate(2-) <=> diphosphate(3-) + ADP-D-glucose in the intracellular. ATP:alpha-D-glucose-1-phosphate adenylyltransferase (EC 2.7.7.27), encoded by GYMC10_1487 or GYMC10_1488 or MetaCyc_GH8K_1513_MONOMER or MetaCyc_GH8K_2464_MONOMER or MetaCyc_GH8K_1514_MONOMER.
- linear maltodextrin + ADP <=> ADP-D-glucose + linear maltodextrin in the intracellular. ADP-glucose:1,4-alpha-D-glucan 4-alpha-D-glucosyltransferase (EC 2.4.1.21), encoded by GYMC10_2419.
- linear maltodextrin <=> starch in the intracellular. 1,4-alpha-D-Glucan:1,4-alpha-D-glucan 6-alpha-D-(1,4-alpha-D-glucano)-transferase (EC 2.4.1.18), encoded by GYMC10_2418.
- starch <=> starch + H2O in the intracellular. 1,4-alpha-D-Glucan glucanohydrolase (EC 3.2.1.1), encoded by GYMC10_6058.
- linear maltodextrin + alpha-D-glucose 1-phosphate(2-) <=> starch + phosphate in the intracellular. 1,4-alpha-D-Glucan:orthophosphate alpha-D-glucosyltransferase (EC 2.4.1.1), encoded by GYMC10_1489.
- maltose <=> D-glucopyranose + linear maltodextrin in the intracellular. 1,4-alpha-D-Glucan:1,4-alpha-D-glucan 4-alpha-D-glycosyltransferase (EC 2.4.1.25), encoded by GYMC10_0693.
- H2O + alpha,alpha-trehalose 6-phosphate(2-) <=> D-glucopyranose + beta-D-glucose 6-phosphate(2-) in the intracellular. alpha,alpha-Trehalose-6-phosphate phosphoglucohydrolase (EC 3.2.1.122, 3.2.1.93), encoded by GYMC10_0576 or GYMC10_2700.
- beta-D-glucose 1-phosphate(2-) <=> beta-D-glucose 6-phosphate(2-) in the intracellular. beta-D-Glucose 1-phosphate 1,6-phosphomutase (EC 5.4.2.6), encoded by GYMC10_0476 or GYMC10_0610 or MetaCyc_GH8K_499_MONOMER or MetaCyc_GH8K_633_MONOMER.
- maltose + phosphate <=> D-glucopyranose + beta-D-glucose 1-phosphate(2-) in the intracellular. Maltose:phosphate 1-beta-D-glucosyltransferase (EC 2.4.1.8), encoded by GYMC10_0609.
- H(+) + 3-phospho-D-glycerate + alpha-D-glucose 1,6-bisphosphate(4-) <=> 3-phosphonato-D-glyceroyl phosphate(4-) + alpha-D-glucose 1-phosphate(2-) in the intracellular. 3-phospho-D-glyceroyl-phosphate:alpha-D-glucose-1-phosphate 6-phosphotransferase (EC 2.7.1.106), encoded by MetaCyc_GH8K_604_MONOMER or MetaCyc_GH8K_5992_MONOMER.
- H(+) + alpha-D-glucose 6-phosphate(2-) + ADP <=> ATP + alpha-D-glucose in the intracellular. ATP:alpha-D-glucose 6-phosphotransferase (EC 2.7.1.1, 2.7.1.2), encoded by GYMC10_0179 or GYMC10_1396 or GYMC10_1992 or GYMC10_3930.
- sucrose + H2O <=> beta-D-fructofuranose + alpha-D-glucose in the intracellular. sucrose alpha-glucohydrolase (EC 3.2.1.20, 3.2.1.21, 3.2.1.22, 3.2.1.26, 3.2.1.48), encoded by GYMC10_0693 or GYMC10_2582 or GYMC10_3869.
- H2O + D-glucoside <=> a primary alcohol + alpha-D-glucose in the intracellular. D-Glucoside glucohydrolase (EC 3.2.1.21), encoded by GYMC10_0313 or GYMC10_0390 or GYMC10_0484 or GYMC10_1872 or GYMC10_2809 or GYMC10_3155 or GYMC10_4469 or GYMC10_5947.
- maltose + H2O <=> 2 alpha-D-glucose in the intracellular. maltose glucohydrolase (EC 3.2.1.20), encoded by GYMC10_0693.
- H2O + alpha-D-glucose 6-phosphate(2-) <=> phosphate + alpha-D-glucose in the intracellular. alpha-D-Glucose 6-phosphate phosphohydrolase (EC 3.1.3.9), encoded by GYMC10_0179 or GYMC10_1396 or GYMC10_1992 or GYMC10_3930.
- H(+) + ADP + beta-D-fructofuranose 6-phosphate(2-) <=> beta-D-fructofuranose + ATP in the intracellular. ATP:D-fructose 6-phosphotransferase (EC 2.7.1.1, 2.7.1.4), encoded by GYMC10_2583 or GYMC10_5109 or MetaCyc_GH8K_5160_MONOMER.
- H2O + Sucrose 6-phosphate <=> beta-D-fructofuranose + alpha-D-glucose 6-phosphate(2-) in the intracellular. Sucrose 6-phosphate fructohydrolase (EC 3.2.1.26, 3.2.1.-), encoded by GYMC10_2582 or GYMC10_3869.
- H2O + a pectin <=> methanol + Pectate in the intracellular. Pectin pectylhydrolase (EC 3.1.1.11), encoded by GYMC10_2825 or GYMC10_3013.
- H2O + cellobiose <=> 2 beta-D-glucose in the intracellular. cellobiose glucohydrolase (EC 3.2.1.21), encoded by GYMC10_0313 or GYMC10_0390 or GYMC10_0484 or GYMC10_1872 or GYMC10_2809 or GYMC10_3155 or GYMC10_4469 or GYMC10_5947.
- H2O + Cellulose <=> beta-D-glucose + Cellulose in the intracellular. 1,4-beta-D-Glucan glucohydrolase (EC 3.2.1.21), encoded by GYMC10_0313 or GYMC10_0390 or GYMC10_0484 or GYMC10_1872 or GYMC10_2809 or GYMC10_3155 or GYMC10_4469 or GYMC10_5947.
- 2 H(+) + Sucrose 6-phosphate + Protein histidine <=> sucrose + Protein N(pi)-phospho-L-histidine in the intracellular. protein-Npi-phospho-L-histidine:sugar phosphotransferase (EC 2.7.1.69), encoded by GYMC10_3868.
- 2 H(+) + alpha,alpha-trehalose 6-phosphate(2-) + Protein histidine <=> alpha,alpha-trehalose + Protein N(pi)-phospho-L-histidine in the intracellular. R02780 (EC 2.7.1.69), encoded by GYMC10_4038.
- 2 H(+) + maltose 6'-phosphate(2-) + Protein histidine <=> maltose + Protein N(pi)-phospho-L-histidine in the intracellular. Protein-N(pai)-phosphohistidine:sugar N(pai)-phosphotransferase (EC 2.7.1.69), encoded by GYMC10_4038.
- sucrose + phosphate <=> sucrose 6(F)-phosphate(2-) + H2O in the intracellular. sucrose-6F-phosphate phosphohydrolase (EC 3.1.3.24), encoded by MetaCyc_GH8K_3916_MONOMER.
- H2O + UDP-D-glucose(2-) + 2 NAD(+) <=> 3 H(+) + 2 NADH(2-) + UDP-alpha-D-glucuronate(3-) in the intracellular. UDP-glucose:NAD+ 6-oxidoreductase (EC 1.1.1.22), encoded by MetaCyc_GH8K_2080_MONOMER.
- H2O + 1,4-beta-D-Xylan <=> D-xylose + 1,4-beta-D-Xylan in the intracellular. D-xylose xylohydrolase (EC 3.2.1.37), encoded by GYMC10_3267 or GYMC10_3907 or GYMC10_4842.
- H2O + Levan <=> Levan in the intracellular. 2,6-beta-D-Fructan fructanohydrolase (EC 3.2.1.65), encoded by GYMC10_4213 or GYMC10_4215.